One subsystem of 267671.5.cop (O2U/Lepto-Gluc-Metab), a genome-scale metabolic model of an organism or community that the file does not name: 7 reactions and 14 genes.
The model file names no subsystems; reactions are grouped by the subsystem or pathway that their identifiers have in BiGG, VMH, KEGG or MetaCyc, so a group may be only a fragment of its pathway.
The model names genes by KEGG entries, such as lil:LA_1662. These are probably homologs, not this organism's own genes.

1. Dttp:Alpha-D-Glucose-1-Phosphate Thymidylyltransferase, EC 2.7.7.24
   Glucose-1-phosphate + TTP ⇌ PPi + dTDPglucose  (cytosol)
   Genes: lil:LA_1662 or xyl:ET495_09035 or lil:LA_3802

2. Dtdp-Glucose 4,6-Dehydratase, EC 4.2.1.46
   dTDPglucose → H2O + dTDP-4-oxo-6-deoxy-D-glucose  (cytosol)
   Genes: lil:LA_1606 or lic:LIC_12124

3. dTDP-4-dehydro-6-deoxy-D-glucose 3,5-epimerase, EC 5.1.3.13
   dTDP-4-oxo-6-deoxy-D-glucose ⇌ dTDP-4-oxo-L-rhamnose  (cytosol)
   Genes: lil:LA_1659 or lil:LA_1633

4. Dtdp-4-Dehydrorhamnose Reductase, EC 1.1.1.133
   dTDP-4-oxo-L-rhamnose + NADPH + H+ ⇌ dTDP-rhamnose + NADP  (cytosol)
   Genes: lic:LIC_12125

5. Hexokinase, EC 2.7.1.1, 2.7.1.2
   ATP + D-Glucose ⇌ D-glucose-6-phosphate + ADP + H+  (cytosol)
   Genes: lil:LA_1437

6. Myo-Inositol-1(Or 4)-Monophosphatase, EC 3.1.3.25
   Inositol 3-phosphate + H2O → Phosphate + L-Inositol  (cytosol)
   Genes: lic:LIC_11626 or lil:LA_0229 or lil:LA_0033 or lie:LIF_A1313

7. myo-Inositol:NAD+ 2-oxidoreductase, EC 1.1.1.18
   NAD + L-Inositol ⇌ 2-Inosose + NADH + H+  (cytosol)
   Genes: lgn:ABM34_10260

Subsystem: Streptomycin biosynthesis